Model Exported from COBRA Toolbox (emilpaulitz/PCM): pseudo reaction
Organism: an organism or community that the file does not name
13 reactions.

- 0.1305 beta-Carotene + [PR010401] Chlorophyll_a + 0.3212 [PR010401] Chlorophyll_b + 0.0112 Zeaxanthin + 0.0112 Antheraxanthin + 0.1497 Lutein + 0.0596 neoxanthin + 0.0112 Violaxanthin => Pigments in the chloroplast. PigmentPool (biomass), no gene assigned.
- 5 H2O, water + 10 Adenosine 5-triphosphate + NAD+ + 6 NADPH + 2.5 O2, oxygen + Glucose + 5 H+, proton + Pigments + Proteins + Lipid + Starch, X+5 glucose units + Secondary metabolites and precursors prod. in chloroplast => 5 NADP+ + 10 Adenosine 5-diphosphate + 10 Orthophosphate in the chloroplast. BiomassRxn (biomass), no gene assigned.
- 0.252 L-Glutamyl-tRNA(Glu) + 0.301 L-Alanyl-tRNA + 0.262 L-Arginyl-tRNA(Arg) + 0.073 L-Cysteinyl-tRNA(Cys) + 0.267 Glycyl-tRNA(Gly) + 0.341 L-Seryl-tRNA(Ser) + 0.225 L-Lysyl-tRNA + 0.094 L-Methionyl-tRNA + 0.162 L-Asparaginyl-tRNA(Asn) + 0.194 L-Isoleucyl-tRNA(Ile) + 0.257 L-Valyl-tRNA(Val) + 0.209 L-Aspartyl-tRNA(Asp) + 0.105 L-Tyrosyl-tRNA(Tyr) + 0.502 L-Tryptophanyl-tRNA(Trp) + 0.122 L-Prolyl-tRNA(Pro) + 0.147 Glutaminyl-tRNA + 0.094 L-Histidyl-tRNA(His) + 0.377 L-Leucyl-tRNA + 0.156 L-Phenylalanyl-tRNA(Phe) + 0.192 L-Threonyl-tRNA(Thr) => 0.252 tRNA(Glu) + Proteins + 0.301 tRNA(Ala) + 0.262 tRNA(Arg) + 0.073 tRNA(Cys) + 0.267 tRNA(Gly) + 0.341 tRNA(Ser) + 0.225 tRNA(Lys) + 0.094 tRNA(Met) + 0.162 tRNA(Asn) + 0.194 tRNA(Ile) + 0.257 tRNA(Val) + 0.209 tRNA(Asp) + 0.105 tRNA(Tyr) + 0.502 tRNA(Trp) + 0.122 tRNA(Pro) + 0.147 tRNA(Gln) + 0.094 tRNA(His) + 0.377 tRNA(Leu) + 0.156 tRNA(Phe) + 0.192 tRNA(Thr) in the chloroplast. ProteinPool (biomass), no gene assigned.
- Magnesium_cation [cytosol] <=> Magnesium_cation [chloroplast]. Magnesium Exchange, no gene assigned.
- Glucose => alpha-D-Glucose in the chloroplast. Convert general glucose to alpha-glucose, no gene assigned.
- Glucose => beta-D-Glucose in the chloroplast. Convert general glucose to beta-glucose, no gene assigned.
- H2O, water + Adenosine 5-triphosphate => Diphosphate, Pyrophosphate + Adenosine 5-monophosphate + H+, proton in the chloroplast. ATP pyrophosphohydrolase, no gene assigned.
- NAD+ + NADPH <=> NADH + NADP+ in the chloroplast. NADPH:NAD+ oxidoreductase, no gene assigned.
- 0.1 Glutathione [chloroplast] + 0.1 5,6,7,8-Tetrahydrofolate [chloroplast] + 0.1 Geranyl_diphosphate [chloroplast] + 0.1 Geranylgeranyl_diphosphate [chloroplast] + 0.1 Tetrahydropteroyltri-L-glutamate [chloroplast] + 0.1 Plastoquinone-9 [chloroplast] + 0.1 Xanthoxin [cytosol] + 0.1 4-Aminobenzoate; p-ABA [cytosol] + 0.1 trans-Zeatin riboside [cytosol] + 0.1 FMN; Riboflavin-5-phosphate [chloroplast] + 0.1 FAD; Flavin adenine dinucleotide [chloroplast] + 0.1 Riboflavin [cytosol] + 0.1 Phylloquinone [chloroplast] + 0.1 Isoprene [chloroplast] + 0.1 Isochorismate [cytosol] + 0.1 Strigol [cytosol] <=> Secondary metabolites and precursors prod. in chloroplast [chloroplast]. precursorPool (biomass), no gene assigned.
Boundary reactions, chloroplast, leaves the system: H+, proton; H2O, water; (2E,4E,6E)-7-Hydroxy-4-methylhepta-2,4,6-trienal; beta-Ionone.